One subsystem of Path2Models BMID000000141583, a genome-scale metabolic model of Helicobacter felis (strain ATCC 49179 / NCTC 12436 / CS1): 5 reactions and 5 genes.
The model assigns no subsystems; reactions are grouped by the KEGG pathway of their KEGG reaction, so a group may be only a fragment of its pathway. Arrows are two-way because the pipeline did not curate directions.

reaction | equation | compartment | EC | gene rule | PMID
Acetyl-CoA:acetyl-CoA C-acetyltransferase | CoA + acetoacetyl-CoA(4-) ⇌ 2 acetyl-CoA(4-) | intracellular | 2.3.1.16, 2.3.1.9 | HFELIS_RS02905 | -
R02670 | 2 H(+) + 2 hydrogen peroxide + 2 superoxide + Cinnavalininate ⇌ 2 3-hydroxyanthranilate + 4 dioxygen | intracellular | 1.11.1.21, 1.11.1.6 | HFELIS_RS03640 or HFELIS_RS07555 | -
3-(indol-3-yl)pyruvate carboxy-lyase [(2-indol-3-yl)acetaldehyde-forming] | H(+) + 3-(indol-3-yl)pyruvate ⇌ CO(2) + indole-3-acetaldehyde | intracellular | 4.1.1.43, 4.1.1.74 | HFELIS_RS03335 | -
indole-3-ethanol:NADP+ oxidoreductase | H(+) + indole-3-acetaldehyde + NADPH ⇌ tryptophol + NADP(+) | intracellular | 1.1.1.-, 1.1.1.191, 1.1.1.2 | MetaCyc_GHMC_862_MONOMER | -
R04293 | H2O + quinolinate(2-) ⇌ cis,cis-2-amino-3-(3-oxoprop-1-enyl)but-2-enedioate | intracellular | - | - | -

Genes: HFELIS_RS02905, HFELIS_RS03640, HFELIS_RS07555, HFELIS_RS03335, MetaCyc_GHMC_862_MONOMER

Subsystem: Tryptophan metabolism